beta-Alanine metabolism in Mycobacterium tuberculosis (strain KZN 1435 / MDR)
Subsystem of Path2Models BMID000000140450, a genome-scale metabolic model of Mycobacterium tuberculosis (strain KZN 1435 / MDR). It holds 12 reactions and 47 genes.
The model assigns no subsystems; reactions are grouped by the KEGG pathway of their KEGG reaction, so a group may be only a fragment of its pathway. Arrows are two-way because the pipeline did not curate directions.

- H2O + 4-ammoniobutanal + NAD(+) <-> 2 H(+) + NADH(2-) + 4-aminobutanoate in the intracellular. 4-aminobutanal:NAD+ 1-oxidoreductase (EC 1.2.1.-, 1.2.1.19, 1.2.1.3), encoded by TBMG_00148 or TBMG_00224 or TBMG_00460 or TBMG_00783 or TBMG_03341.
- CoA + 3-oxopropanoate + NAD(+) <-> NADH(2-) + CO(2) + acetyl-CoA(4-) in the intracellular. 3-Oxopropanoate:NAD+ oxidoreductase (decarboxylating, CoA-acetylating) (EC 1.2.1.-, 1.2.1.18, 1.2.1.27), encoded by TBMG_00767 or MetaCyc_GH8E_791_MONOMER.
- CO(2) + acetyl-CoA(4-) + NADPH <-> CoA + 3-oxopropanoate + NADP(+) in the intracellular. 3-Oxopropanoate:NADP+ oxidoreductase (decarboxylating, CoA-acetylating) (EC 1.2.1.-, 1.2.1.18), encoded by TBMG_00767.
- 3-oxopropanoate + L-glutamate <-> beta-alanine zwitterion + 2-oxoglutarate in the intracellular. beta-alanine:2-oxoglutarate aminotransferase (EC 2.6.1.19, 2.6.1.55), encoded by TBMG_01383 or MetaCyc_GH8E_1434_MONOMER.
- H(+) + diphosphate(3-) + AMP + (R)-pantothenate <-> beta-alanine zwitterion + ATP + (R)-pantoate in the intracellular. (R)-Pantoate:beta-alanine ligase (AMP-forming) (EC 6.3.2.1), encoded by TBMG_03640 or MetaCyc_GH8E_3768_MONOMER.
- H(+) + L-aspartate(1-) <-> CO(2) + beta-alanine zwitterion in the intracellular. L-aspartate 1-carboxy-lyase (beta-alanine-forming) (EC 4.1.1.11, 4.1.1.15), encoded by TBMG_03480 or TBMG_03639 or MetaCyc_GH8E_3767_MONOMER.
- H2O + 3-ammoniopropanal + NAD(+) <-> 2 H(+) + NADH(2-) + beta-alanine zwitterion in the intracellular. 3-aminopropanal:NAD+ oxidoreductase (EC 1.2.1.-, 1.2.1.19, 1.2.1.3, 1.2.1.5, 1.2.1.8), encoded by TBMG_00148 or TBMG_00224 or TBMG_00460 or TBMG_00783 or TBMG_03341.
- 3-oxopropanoate + L-alanine zwitterion <-> beta-alanine zwitterion + pyruvate in the intracellular. L-Alanine:3-oxopropanoate aminotransferase (EC 2.6.1.18), encoded by TBMG_01383.
- H(+) + 5'-S-methyl-5'-thioadenosine + spermine(4+) <-> spermidine(3+) + S-adenosylmethioninaminium in the intracellular. S-adenosylmethioninamine:spermidine 3-aminopropyltransferase (EC 2.5.1.16, 2.5.1.22), encoded by TBMG_01371.
- H(+) + propionyl-CoA(4-) + FAD <-> H(+) + FADH2 + acryloyl-CoA(4-) in the intracellular. Propanoyl-CoA:(acceptor) 2,3-oxidoreductase (EC 1.3.8.7, 1.3.99.3), encoded by TBMG_00132 or TBMG_00155 or TBMG_00232 or TBMG_03013 or TBMG_03183.
- H2O + acryloyl-CoA(4-) <-> 3-hydroxypropanoyl-CoA(4-) in the intracellular. 3-Hydroxypropionyl-CoA hydro-lyase (EC 4.2.1.116, 4.2.1.17), encoded by TBMG_00223 or TBMG_00457 or TBMG_00641 or TBMG_00686 or TBMG_00688 or TBMG_00930 or TBMG_01141 or TBMG_01294 or TBMG_01488 or TBMG_02057 or TBMG_02510 or TBMG_02840 or TBMG_02841 or TBMG_02916 or TBMG_02917 or TBMG_03017 or TBMG_03084 or TBMG_03130 or TBMG_03424 or TBMG_03425 or TBMG_03555 or TBMG_03589 or TBMG_03821.
- H(+) + CoA + 3-hydroxypropanoate <-> 3-hydroxypropanoyl-CoA(4-) + H2O in the intracellular. R03158 (EC 3.1.2.4), encoded by TBMG_02428 or TBMG_03138 or TBMG_04115 or MetaCyc_GH8E_3014_MONOMER.

Genes: TBMG_00148, TBMG_00224, TBMG_00460, TBMG_00783, TBMG_03341, TBMG_01371, TBMG_00132, TBMG_00155, TBMG_00232, TBMG_03013, TBMG_03183, TBMG_00223, TBMG_00457, TBMG_00641, TBMG_00686, TBMG_00688, TBMG_00930, TBMG_01141, TBMG_01294, TBMG_01488, TBMG_02057, TBMG_02510, TBMG_02840, TBMG_02841, TBMG_02916, TBMG_02917, TBMG_03017, TBMG_03084, TBMG_03130, TBMG_03424, TBMG_03425, TBMG_03555, TBMG_03589, TBMG_03821, TBMG_00767, MetaCyc_GH8E_791_MONOMER, TBMG_01383, MetaCyc_GH8E_1434_MONOMER, TBMG_03640, MetaCyc_GH8E_3768_MONOMER, TBMG_03480, TBMG_03639, MetaCyc_GH8E_3767_MONOMER, TBMG_02428, TBMG_03138, TBMG_04115, MetaCyc_GH8E_3014_MONOMER